Zymomonas_mobilis_subsp._mobilis_ZM4_SEED_model (yw595/SEED): Serine Biosynthesis
Organism: Zymomonas mobilis subsp. mobilis ZM4 = ATCC 31821
3 reactions and 6 genes.

- NAD + 3-Phosphoglycerate ⇌ NADH + H+ + 3-Phosphonooxypyruvate in the cytosol. 3-Phospho-D-glycerate:NAD+ 2-oxidoreductase (EC 1.1.1.95), encoded by (peg.1295) or (peg.1580) or (peg.653).
- 2-Oxoglutarate + phosphoserine ⇌ L-Glutamate + 3-Phosphonooxypyruvate in the cytosol. 3-Phosphoserine:2-oxoglutarate aminotransferase (EC 2.6.1.52), encoded by peg.1579.
- H2O + phosphoserine → Phosphate + L-Serine + H+ in the cytosol. L-O-Phosphoserine phosphohydrolase (EC 3.1.3.3), encoded by (peg.1155) or (peg.42).